One subsystem of Lactobacillus delbrueckii subsp. indicus strain JCM 15610 (Tjmoutinho/Lactobacillus), a genome-scale metabolic model of Lactobacillus delbrueckii subsp. indicus: 6 reactions.
The model file names no subsystems; reactions are grouped by the subsystem or pathway that their identifiers have in BiGG, VMH, KEGG or MetaCyc, so a group may be only a fragment of its pathway.

1. rxn03397_c, EC 2.1.1.201
   S-Adenosyl-L-methionine + 2-Octaprenyl-6-methoxy-1,4-benzoquinone => S-Adenosyl-homocysteine + H+ + 2-Octaprenyl-3-methyl-6-methoxy-1,4-benzoquinone  (cytosol)

2. 2-Octaprenyl-3-methyl-6-methoxy-1,4-benzoquinone ,NADPH2:oxygen oxidoreductase, EC 1.14.13.-
   NADPH + O2 + H+ + 2-Octaprenyl-3-methyl-6-methoxy-1,4-benzoquinone => H2O + NADP + 2-Octaprenyl-3-methyl-5-hydroxy-6-methoxy-1,4-benzoquinone  (cytosol)

3. 3-demethylubiquinone-9 3-o-methyltransferase, EC 2.1.1.64
   S-Adenosyl-L-methionine + 2-Octaprenyl-3-methyl-5-hydroxy-6-methoxy-1,4-benzoquinone => S-Adenosyl-homocysteine + H+ + Ubiquinone-8  (cytosol)

4. S-adenosyl-L-methionine:3-(all-trans-octaprenyl)benzene-1,2-diol 2-O-methyltransferase, EC 2.1.1.222
   S-Adenosyl-L-methionine + 2-Octaprenyl-6-hydroxyphenol => S-Adenosyl-homocysteine + H+ + 2-Octaprenyl-6-methoxyphenol  (cytosol)

5. all-trans-octaprenyl-diphosphate:4-hydroxybenzoate 3-octaprenyltransferase, EC 2.5.1.-, 2.5.1.39
   4-Hydroxybenzoate + Farnesylfarnesylgeraniol => PPi + H+ + 3-Octaprenyl-4-hydroxybenzoate  (cytosol)

6. 3-octaprenyl-4-hydroxybenzoate carboxy-lyase, EC 4.1.1.-
   H+ + 3-Octaprenyl-4-hydroxybenzoate => CO2 + 2-Octaprenylphenol  (cytosol)

Subsystem: Ubiquinone and other terpenoid-quinone biosynthesis